Path2Models BMID000000142263: Amino sugar and nucleotide sugar metabolism
Organism: Streptococcus pneumoniae (strain ST556)
32 reactions and 40 genes.
The model assigns no subsystems; reactions are grouped by the KEGG pathway of their KEGG reaction, so a group may be only a fragment of its pathway. Arrows are two-way because the pipeline did not curate directions.

1. UDP-glucose 4-epimerase, EC 5.1.3.2
   UDP-D-glucose(2-) <=> UDP-alpha-D-galactose  (intracellular)
   Genes: MYY_1537 or MYY_1727 or MYY_1762

2. UDP-glucose:alpha-D-galactose-1-phosphate uridylyltransferase, EC 2.7.7.12
   alpha-D-galactose 1-phosphate(2-) + UDP-D-glucose(2-) <=> alpha-D-glucose 1-phosphate(2-) + UDP-alpha-D-galactose  (intracellular)
   Genes: MYY_1728 or MYY_1747

3. alpha-D-Glucose 1-phosphate 1,6-phosphomutase, EC 5.4.2.10, 5.4.2.2, 5.4.2.5, 5.4.2.6, 5.4.2.8
   alpha-D-glucose 6-phosphate(2-) <=> alpha-D-glucose 1-phosphate(2-)  (intracellular)
   Genes: MYY_1427

4. UTP:alpha-D-glucose-1-phosphate uridylyltransferase, EC 2.7.7.9
   H(+) + diphosphate(3-) + UDP-D-glucose(2-) <=> H(+) + UTP (3-) + alpha-D-glucose 1-phosphate(2-)  (intracellular)
   Genes: MYY_2011

5. ATP:alpha-D-glucose-1-phosphate adenylyltransferase, EC 2.7.7.27
   H(+) + ATP + alpha-D-glucose 1-phosphate(2-) <=> diphosphate(3-) + ADP-D-glucose  (intracellular)
   Genes: MYY_1169 or MYY_1170

6. UTP:N-acetyl-alpha-D-glucosamine-1-phosphate uridylyltransferase, EC 2.7.7.23
   H(+) + diphosphate(3-) + UDP-N-acetyl-alpha-D-glucosamine(2-) <=> H(+) + UTP (3-) + N-acetyl-alpha-D-glucosamine 1-phosphate(2-)  (intracellular)
   Genes: MYY_1217

7. Acetyl-CoA:D-glucosamine-1-phosphate N-acetyltransferase, EC 2.3.1.157
   H(+) + CoA + N-acetyl-alpha-D-glucosamine 1-phosphate(2-) <=> acetyl-CoA(4-) + alpha-D-glucosamine 1-phosphate(1-)  (intracellular)
   Genes: MYY_1217

8. acetyl-CoA:D-glucosamine-6-phosphate N-acetyltransferase, EC 2.3.1.4
   H(+) + CoA + N-acetyl-D-glucosamine 6-phosphate <=> acetyl-CoA(4-) + 2-ammonio-2-deoxy-D-glucopyranose 6-phosphate(1-)  (intracellular)
   Genes: MYY_1975

9. L-glutamine:D-fructose-6-phosphate isomerase (deaminating), EC 2.6.1.16
   L-glutamine zwitterion + beta-D-fructofuranose 6-phosphate(2-) <=> 2-ammonio-2-deoxy-D-glucopyranose 6-phosphate(1-) + L-glutamate  (intracellular)
   Genes: MYY_0347 or MYY_0875

10. D-glucosamine-6-phosphate aminohydrolase (ketol isomerizing), EC 3.5.99.6
   H2O + 2-ammonio-2-deoxy-D-glucopyranose 6-phosphate(1-) <=> NH4(+) + beta-D-fructofuranose 6-phosphate(2-)  (intracellular)
   Genes: MYY_0875 or MYY_0347

11. alpha-D-Glucose 6-phosphate ketol-isomerase, EC 5.3.1.9
   beta-D-fructofuranose 6-phosphate(2-) <=> alpha-D-glucose 6-phosphate(2-)  (intracellular)
   Genes: MYY_1989

12. Protein-N(pai)-phosphohistidine:sugar N(pai)-phosphotransferase, EC 2.7.1.69
   2 H(+) + alpha-D-glucose 6-phosphate(2-) + Protein histidine <=> D-glucopyranose + Protein N(pi)-phospho-L-histidine  (intracellular)
   Genes: MYY_0792 or MYY_1607

13. Protein-N(pai)-phosphohistidine:sugar N(pai)-phosphotransferase, EC 2.7.1.69
   2 H(+) + D-mannopyranose 6-phosphate(2-) + Protein histidine <=> D-mannopyranose + Protein N(pi)-phospho-L-histidine  (intracellular)
   Genes: MYY_0135 or MYY_0136 or MYY_0137 or MYY_0138 or MYY_0361 or MYY_0362 or MYY_0363 or MYY_2081 or MYY_2082 or MYY_2083 or MYY_2084

14. Protein-N(pai)-phosphohistidine:sugar N(pai)-phosphotransferase, EC 2.7.1.69
   2 H(+) + N-acetyl-beta-muramate 6-phosphate + Protein histidine <=> N-acetylmuramate + Protein N(pi)-phospho-L-histidine  (intracellular)
   Genes: MYY_0792

15. ATP:D-mannose 6-phosphotransferase, EC 2.7.1.1, 2.7.1.7
   H(+) + D-mannopyranose 6-phosphate(2-) + ADP <=> D-mannopyranose + ATP  (intracellular)
   Genes: MYY_0135 or MYY_0136 or MYY_0137 or MYY_0138 or MYY_0361 or MYY_0362 or MYY_0363 or MYY_2081 or MYY_2082 or MYY_2083 or MYY_2084

16. ATP:alpha-D-glucose 6-phosphotransferase, EC 2.7.1.1, 2.7.1.2
   H(+) + alpha-D-glucose 6-phosphate(2-) + ADP <=> ATP + alpha-D-glucose  (intracellular)
   Genes: MYY_0713

17. Polyphosphate:D-glucose 6-phosphotransferase, EC 2.7.1.63
   an oligophosphate + alpha-D-glucose <=> an oligophosphate + alpha-D-glucose 6-phosphate(2-)  (intracellular)
   Genes: MYY_0713

18. ATP:D-fructose 6-phosphotransferase, EC 2.7.1.1, 2.7.1.4
   H(+) + ADP + beta-D-fructofuranose 6-phosphate(2-) <=> beta-D-fructofuranose + ATP  (intracellular)
   Genes: MYY_1641

19. D-mannose-6-phosphate aldose-ketose-isomerase, EC 5.3.1.8
   beta-D-fructofuranose 6-phosphate(2-) <=> D-mannopyranose 6-phosphate(2-)  (intracellular)
   Genes: MYY_0772

20. N-Acetyl-D-glucosamine-6-phosphate amidohydrolase, EC 3.5.1.25
   H2O + N-acetyl-D-glucosamine 6-phosphate <=> acetate + 2-ammonio-2-deoxy-D-glucopyranose 6-phosphate(1-)  (intracellular)
   Genes: MYY_1975

21. D-Glucosamine 1-phosphate 1,6-phosphomutase, EC 5.4.2.10, 5.4.2.2
   alpha-D-glucosamine 1-phosphate(1-) <=> 2-ammonio-2-deoxy-D-glucopyranose 6-phosphate(1-)  (intracellular)
   Genes: MYY_1493

22. UTP:alpha-D-galactose-1-phosphate uridylyltransferase, EC 2.7.7.10
   H(+) + diphosphate(3-) + UDP-alpha-D-galactose <=> H(+) + UTP (3-) + alpha-D-galactose 1-phosphate(2-)  (intracellular)
   Genes: MYY_1728 or MYY_1747

23. ATP:D-galactose 1-phosphotransferase, EC 2.7.1.6
   H(+) + alpha-D-galactose 1-phosphate(2-) + ADP <=> ATP + D-galactopyranose  (intracellular)
   Genes: MYY_1748

24. UDP-N-acetyl-D-glucosamine 2-epimerase, EC 3.2.1.-, 3.2.1.183, 5.1.3.14
   H2O + UDP-N-acetyl-alpha-D-glucosamine(2-) <=> H(+) + UDP + N-acetyl-alpha-D-mannosamine  (intracellular)
   Genes: MYY_0436

25. D-Mannitol:NAD+ 2-oxidoreductase, EC 4.1.3.3
   pyruvate + N-acetyl-alpha-D-mannosamine <=> N-acetylneuraminate  (intracellular)
   Genes: MYY_1600

26. UDP-N-acetyl-D-glucosamine 2-epimerase, EC 5.1.3.14
   UDP-N-acetyl-alpha-D-glucosamine(2-) <=> UDP-N-acetyl-alpha-D-mannosamine  (intracellular)
   Genes: MYY_0436

27. Phosphoenolpyruvate:UDP-N-acetyl-D-glucosamine 1-carboxyvinyl-transferase, EC 2.5.1.7
   UDP-N-acetyl-alpha-D-glucosamine(2-) + phosphoenolpyruvate <=> UDP-N-acetyl-3-O-(1-carboxylatovinyl)-alpha-D-glucosamine + phosphate  (intracellular)
   Genes: MYY_1130 or MYY_1889

28. UDP-N-acetylmuramate:NADP+ oxidoreductase, EC 1.1.1.158
   H(+) + NADH(2-) + UDP-N-acetyl-3-O-(1-carboxylatovinyl)-alpha-D-glucosamine <=> UDP-N-acetyl-alpha-D-muramate + NAD(+)  (intracellular)
   Genes: MYY_0900

29. UDP-glucose:NAD+ 6-oxidoreductase, EC 1.1.1.22
   H2O + UDP-D-glucose(2-) + 2 NAD(+) <=> 3 H(+) + 2 NADH(2-) + UDP-alpha-D-glucuronate(3-)  (intracellular)
   Genes: MYY_0221

30. UDP-N-acetylmuramate:NADP+ oxidoreductase, EC 1.1.1.158
   H(+) + UDP-N-acetyl-3-O-(1-carboxylatovinyl)-alpha-D-glucosamine + NADPH <=> NADP(+) + UDP-N-acetyl-alpha-D-muramate  (intracellular)
   Genes: MYY_0900

31. N-Acetyl-D-glucosamine 6-phosphate 2-epimerase, EC 5.1.3.9
   N-acetyl-D-glucosamine 6-phosphate <=> N-acetyl-D-mannosamine-6-phosphate  (intracellular)
   Genes: MYY_1608

32. chitobiose N-acetylglucosaminohydrolase, EC 3.2.1.52
   N,N'-diacetylchitobiose + H2O <=> 2 N-acetyl-D-glucosamine  (intracellular)
   Genes: MYY_0132